Pathway: Fatty acid metabolism - Comamonas antarctica
KEGG pathway aant01212
Organism: Comamonas antarctica (Prokaryotes > Bacteria > Betaproteobacteria > Comamonas)
Genes are placed on KEGG's reference pathway by orthology. The organism may not use every step.
Class: Pathway map

[Fatty acid biosynthesis, elongation (module M00083, complete in this genome)]
(1) Acetyl-[acyl-carrier protein] + Malonyl-[acyl-carrier protein] => Acetoacetyl-[acp]. Acetyl-[acyl-carrier protein] + Malonyl-[acyl-carrier protein] <=> Acetoacetyl-[acp] + CO2 + Acyl-carrier protein (R04355, EC 2.3.1.179, 2.3.1.41). Catalysed by 3-oxoacyl-[acyl-carrier-protein] synthase I: fabB (HUK68_01905); 3-oxoacyl-[acyl-carrier-protein] synthase II: fabF (HUK68_03055), fabF (HUK68_14685).
(2) Acetoacetyl-[acp] => (3R)-3-Hydroxybutanoyl-[acyl-carrier protein]. (3R)-3-Hydroxybutanoyl-[acyl-carrier protein] + NADP+ <=> Acetoacetyl-[acp] + NADPH + H+ (R04533, EC 1.1.1.100). Catalysed by 3-oxoacyl-[acyl-carrier protein] reductase: HUK68_07750, HUK68_08850, fabG (HUK68_14695), HUK68_15165, HUK68_20155, HUK68_21905.
(3) (3R)-3-Hydroxybutanoyl-[acyl-carrier protein] => But-2-enoyl-[acyl-carrier protein]. (3R)-3-Hydroxybutanoyl-[acyl-carrier protein] <=> But-2-enoyl-[acyl-carrier protein] + H2O (R04428, EC 4.2.1.59). Catalysed by 3-hydroxyacyl-[acyl-carrier protein] dehydratase / trans-2-decenoyl-[acyl-carrier protein] isomerase: fabA (HUK68_01900); 3-hydroxyacyl-[acyl-carrier-protein] dehydratase: fabZ (HUK68_13075).
(4) But-2-enoyl-[acyl-carrier protein] => Butyryl-[acp]. Butyryl-[acp] + NAD+ <=> But-2-enoyl-[acyl-carrier protein] + NADH + H+ (R04429, EC 1.3.1.9). Catalysed by enoyl-[acyl-carrier protein] reductase I: fabI (HUK68_07195). Alternatively: Butyryl-[acp] + NADP+ <=> But-2-enoyl-[acyl-carrier protein] + NADPH + H+ (R04430, EC 1.3.1.10). Catalysed by enoyl-[acyl-carrier protein] reductase I: fabI.
(5) Butyryl-[acp] + Malonyl-[acyl-carrier protein] => 3-Oxohexanoyl-[acp]. Butyryl-[acp] + Malonyl-[acyl-carrier protein] <=> 3-Oxohexanoyl-[acp] + CO2 + Acyl-carrier protein (R04952, EC 2.3.1.179, 2.3.1.41). Catalysed by 3-oxoacyl-[acyl-carrier-protein] synthase I: fabB; 3-oxoacyl-[acyl-carrier-protein] synthase II: fabF.
(6) 3-Oxohexanoyl-[acp] => (3R)-3-Hydroxyhexanoyl-[acyl-carrier protein]. (3R)-3-Hydroxyhexanoyl-[acyl-carrier protein] + NADP+ <=> 3-Oxohexanoyl-[acp] + NADPH + H+ (R04953, EC 1.1.1.100). Catalysed by 3-oxoacyl-[acyl-carrier protein] reductase: HUK68_07750, HUK68_08850, fabG, HUK68_15165, HUK68_20155, HUK68_21905.
(7) (3R)-3-Hydroxyhexanoyl-[acyl-carrier protein] => trans-Hex-2-enoyl-[acp]. (3R)-3-Hydroxyhexanoyl-[acyl-carrier protein] <=> trans-Hex-2-enoyl-[acp] + H2O (R04954, EC 4.2.1.59). Catalysed by 3-hydroxyacyl-[acyl-carrier protein] dehydratase / trans-2-decenoyl-[acyl-carrier protein] isomerase: fabA; 3-hydroxyacyl-[acyl-carrier-protein] dehydratase: fabZ.
(8) trans-Hex-2-enoyl-[acp] => Hexanoyl-[acp]. Hexanoyl-[acp] + NAD+ <=> trans-Hex-2-enoyl-[acp] + NADH + H+ (R04955, EC 1.3.1.9). Catalysed by enoyl-[acyl-carrier protein] reductase I: fabI. Alternatively: Hexanoyl-[acp] + NADP+ <=> trans-Hex-2-enoyl-[acp] + NADPH + H+ (R04956, EC 1.3.1.10). Catalysed by enoyl-[acyl-carrier protein] reductase I: fabI.
(9) Hexanoyl-[acp] + Malonyl-[acyl-carrier protein] => 3-Oxooctanoyl-[acp]. Hexanoyl-[acp] + Malonyl-[acyl-carrier protein] <=> 3-Oxooctanoyl-[acp] + CO2 + Acyl-carrier protein (R04957, EC 2.3.1.179, 2.3.1.41). Catalysed by 3-oxoacyl-[acyl-carrier-protein] synthase I: fabB; 3-oxoacyl-[acyl-carrier-protein] synthase II: fabF.
(10) 3-Oxooctanoyl-[acp] => (3R)-3-Hydroxyoctanoyl-[acyl-carrier protein]. (3R)-3-Hydroxyoctanoyl-[acyl-carrier protein] + NADP+ <=> 3-Oxooctanoyl-[acp] + NADPH + H+ (R04536, EC 1.1.1.100). Catalysed by 3-oxoacyl-[acyl-carrier protein] reductase: HUK68_07750, HUK68_08850, fabG, HUK68_15165, HUK68_20155, HUK68_21905.
(11) (3R)-3-Hydroxyoctanoyl-[acyl-carrier protein] => trans-Oct-2-enoyl-[acp]. (3R)-3-Hydroxyoctanoyl-[acyl-carrier protein] <=> trans-Oct-2-enoyl-[acp] + H2O (R04537, EC 4.2.1.59). Catalysed by 3-hydroxyacyl-[acyl-carrier protein] dehydratase / trans-2-decenoyl-[acyl-carrier protein] isomerase: fabA; 3-hydroxyacyl-[acyl-carrier-protein] dehydratase: fabZ.
(12) trans-Oct-2-enoyl-[acp] => Octanoyl-[acp]. Octanoyl-[acp] + NAD+ <=> trans-Oct-2-enoyl-[acp] + NADH + H+ (R04958, EC 1.3.1.9). Catalysed by enoyl-[acyl-carrier protein] reductase I: fabI. Alternatively: Octanoyl-[acp] + NADP+ <=> trans-Oct-2-enoyl-[acp] + NADPH + H+ (R04959, EC 1.3.1.10). Catalysed by enoyl-[acyl-carrier protein] reductase I: fabI.
(13) Octanoyl-[acp] + Malonyl-[acyl-carrier protein] => 3-Oxodecanoyl-[acp]. Octanoyl-[acp] + Malonyl-[acyl-carrier protein] <=> 3-Oxodecanoyl-[acp] + CO2 + Acyl-carrier protein (R04960, EC 2.3.1.179, 2.3.1.41). Catalysed by 3-oxoacyl-[acyl-carrier-protein] synthase I: fabB; 3-oxoacyl-[acyl-carrier-protein] synthase II: fabF.
(14) 3-Oxodecanoyl-[acp] => (3R)-3-Hydroxydecanoyl-[acyl-carrier protein]. (3R)-3-Hydroxydecanoyl-[acyl-carrier protein] + NADP+ <=> 3-Oxodecanoyl-[acp] + NADPH (R04534, EC 1.1.1.100). Catalysed by 3-oxoacyl-[acyl-carrier protein] reductase: HUK68_07750, HUK68_08850, fabG, HUK68_15165, HUK68_20155, HUK68_21905.
(15) (3R)-3-Hydroxydecanoyl-[acyl-carrier protein] => trans-Dec-2-enoyl-[acp]. (3R)-3-Hydroxydecanoyl-[acyl-carrier protein] <=> trans-Dec-2-enoyl-[acp] + H2O (R04535, EC 4.2.1.59). Catalysed by 3-hydroxyacyl-[acyl-carrier protein] dehydratase / trans-2-decenoyl-[acyl-carrier protein] isomerase: fabA; 3-hydroxyacyl-[acyl-carrier-protein] dehydratase: fabZ.
(16) trans-Dec-2-enoyl-[acp] => Decanoyl-[acp]. Decanoyl-[acp] + NAD+ <=> trans-Dec-2-enoyl-[acp] + NADH + H+ (R04961, EC 1.3.1.9). Catalysed by enoyl-[acyl-carrier protein] reductase I: fabI. Alternatively: Decanoyl-[acp] + NADP+ <=> trans-Dec-2-enoyl-[acp] + NADPH + H+ (R04962, EC 1.3.1.10). Catalysed by enoyl-[acyl-carrier protein] reductase I: fabI.
(17) Decanoyl-[acp] + Malonyl-[acyl-carrier protein] => 3-Oxododecanoyl-[acp]. Decanoyl-[acp] + Malonyl-[acyl-carrier protein] <=> 3-Oxododecanoyl-[acp] + CO2 + Acyl-carrier protein (R04963, EC 2.3.1.179, 2.3.1.41). Catalysed by 3-oxoacyl-[acyl-carrier-protein] synthase I: fabB; 3-oxoacyl-[acyl-carrier-protein] synthase II: fabF.
(18) 3-Oxododecanoyl-[acp] => (3R)-3-Hydroxydodecanoyl-[acyl-carrier protein]. (3R)-3-Hydroxydodecanoyl-[acyl-carrier protein] + NADP+ <=> 3-Oxododecanoyl-[acp] + NADPH + H+ (R04964, EC 1.1.1.100). Catalysed by 3-oxoacyl-[acyl-carrier protein] reductase: HUK68_07750, HUK68_08850, fabG, HUK68_15165, HUK68_20155, HUK68_21905.
(19) (3R)-3-Hydroxydodecanoyl-[acyl-carrier protein] => trans-Dodec-2-enoyl-[acp]. (3R)-3-Hydroxydodecanoyl-[acyl-carrier protein] <=> trans-Dodec-2-enoyl-[acp] + H2O (R04965, EC 4.2.1.59). Catalysed by 3-hydroxyacyl-[acyl-carrier protein] dehydratase / trans-2-decenoyl-[acyl-carrier protein] isomerase: fabA; 3-hydroxyacyl-[acyl-carrier-protein] dehydratase: fabZ.
(20) trans-Dodec-2-enoyl-[acp] => Dodecanoyl-[acyl-carrier protein]. Dodecanoyl-[acyl-carrier protein] + NAD+ <=> trans-Dodec-2-enoyl-[acp] + NADH + H+ (R04724, EC 1.3.1.9). Catalysed by enoyl-[acyl-carrier protein] reductase I: fabI. Alternatively: Dodecanoyl-[acyl-carrier protein] + NADP+ <=> trans-Dodec-2-enoyl-[acp] + NADPH + H+ (R04725, EC 1.3.1.10). Catalysed by enoyl-[acyl-carrier protein] reductase I: fabI.
(21) Dodecanoyl-[acyl-carrier protein] + Malonyl-[acyl-carrier protein] => 3-Oxotetradecanoyl-[acp]. Dodecanoyl-[acyl-carrier protein] + Malonyl-[acyl-carrier protein] <=> 3-Oxotetradecanoyl-[acp] + CO2 + Acyl-carrier protein (R04726, EC 2.3.1.179, 2.3.1.41). Catalysed by 3-oxoacyl-[acyl-carrier-protein] synthase I: fabB; 3-oxoacyl-[acyl-carrier-protein] synthase II: fabF.
(22) 3-Oxotetradecanoyl-[acp] => (3R)-3-Hydroxytetradecanoyl-[acyl-carrier protein]. (3R)-3-Hydroxytetradecanoyl-[acyl-carrier protein] + NADP+ <=> 3-Oxotetradecanoyl-[acp] + NADPH + H+ (R04566, EC 1.1.1.100). Catalysed by 3-oxoacyl-[acyl-carrier protein] reductase: HUK68_07750, HUK68_08850, fabG, HUK68_15165, HUK68_20155, HUK68_21905.
(23) (3R)-3-Hydroxytetradecanoyl-[acyl-carrier protein] => trans-Tetradec-2-enoyl-[acp]. (3R)-3-Hydroxytetradecanoyl-[acyl-carrier protein] <=> trans-Tetradec-2-enoyl-[acp] + H2O (R04568, EC 4.2.1.59). Catalysed by 3-hydroxyacyl-[acyl-carrier protein] dehydratase / trans-2-decenoyl-[acyl-carrier protein] isomerase: fabA; 3-hydroxyacyl-[acyl-carrier-protein] dehydratase: fabZ.
(24) trans-Tetradec-2-enoyl-[acp] => Tetradecanoyl-[acp]. Tetradecanoyl-[acp] + NAD+ <=> trans-Tetradec-2-enoyl-[acp] + NADH + H+ (R04966, EC 1.3.1.9). Catalysed by enoyl-[acyl-carrier protein] reductase I: fabI. Alternatively: Tetradecanoyl-[acp] + NADP+ <=> trans-Tetradec-2-enoyl-[acp] + NADPH + H+ (R04967, EC 1.3.1.10). Catalysed by enoyl-[acyl-carrier protein] reductase I: fabI.
(25) Tetradecanoyl-[acp] + Malonyl-[acyl-carrier protein] => 3-Oxohexadecanoyl-[acp]. Tetradecanoyl-[acp] + Malonyl-[acyl-carrier protein] <=> 3-Oxohexadecanoyl-[acp] + CO2 + Acyl-carrier protein (R04968, EC 2.3.1.179, 2.3.1.41). Catalysed by 3-oxoacyl-[acyl-carrier-protein] synthase I: fabB; 3-oxoacyl-[acyl-carrier-protein] synthase II: fabF.
(26) 3-Oxohexadecanoyl-[acp] => (3R)-3-Hydroxypalmitoyl-[acyl-carrier protein]. (3R)-3-Hydroxypalmitoyl-[acyl-carrier protein] + NADP+ <=> 3-Oxohexadecanoyl-[acp] + NADPH + H+ (R04543, EC 1.1.1.100). Catalysed by 3-oxoacyl-[acyl-carrier protein] reductase: HUK68_07750, HUK68_08850, fabG, HUK68_15165, HUK68_20155, HUK68_21905.
(27) (3R)-3-Hydroxypalmitoyl-[acyl-carrier protein] => trans-Hexadec-2-enoyl-[acp]. (3R)-3-Hydroxypalmitoyl-[acyl-carrier protein] <=> trans-Hexadec-2-enoyl-[acp] + H2O (R04544, EC 4.2.1.59). Catalysed by 3-hydroxyacyl-[acyl-carrier protein] dehydratase / trans-2-decenoyl-[acyl-carrier protein] isomerase: fabA; 3-hydroxyacyl-[acyl-carrier-protein] dehydratase: fabZ.
(28) trans-Hexadec-2-enoyl-[acp] => Hexadecanoyl-[acp]. Hexadecanoyl-[acp] + NAD+ <=> trans-Hexadec-2-enoyl-[acp] + NADH + H+ (R04969, EC 1.3.1.9). Catalysed by enoyl-[acyl-carrier protein] reductase I: fabI. Alternatively: Hexadecanoyl-[acp] + NADP+ <=> trans-Hexadec-2-enoyl-[acp] + NADPH + H+ (R04970, EC 1.3.1.10). Catalysed by enoyl-[acyl-carrier protein] reductase I: fabI.

[beta-Oxidation (module M00087, complete in this genome)]
(1) Palmitoyl-CoA => trans-Hexadec-2-enoyl-CoA. Palmitoyl-CoA + FAD <=> trans-Hexadec-2-enoyl-CoA + FADH2 (R01279, EC 1.3.8.7). Catalysed by acyl-CoA dehydrogenase: HUK68_07100, HUK68_08080, HUK68_09050, HUK68_20610, HUK68_20795.
(2) trans-Hexadec-2-enoyl-CoA <=> (S)-3-Hydroxyhexadecanoyl-CoA. (S)-3-Hydroxyhexadecanoyl-CoA <=> trans-Hexadec-2-enoyl-CoA + H2O (R04738, EC 4.2.1.17). Catalysed by enoyl-CoA hydratase: HUK68_02640.
(3) (S)-3-Hydroxyhexadecanoyl-CoA <=> 3-Oxopalmitoyl-CoA. (S)-3-Hydroxyhexadecanoyl-CoA + NAD+ <=> 3-Oxopalmitoyl-CoA + NADH + H+ (R04737, EC 1.1.1.35). Catalysed by 3-hydroxyacyl-CoA dehydrogenase: HUK68_02075, HUK68_08210, HUK68_08965, HUK68_19870.
(4) 3-Oxopalmitoyl-CoA <=> Tetradecanoyl-CoA + Acetyl-CoA. Tetradecanoyl-CoA + Acetyl-CoA <=> CoA + 3-Oxopalmitoyl-CoA (R03991, EC 2.3.1.16). Catalysed by acetyl-CoA acyltransferase: HUK68_02080, HUK68_08215, HUK68_08970, HUK68_19865.
(5) Tetradecanoyl-CoA => trans-Tetradec-2-enoyl-CoA. Tetradecanoyl-CoA + FAD <=> trans-Tetradec-2-enoyl-CoA + FADH2 (R03990, EC 1.3.8.7). Catalysed by acyl-CoA dehydrogenase: HUK68_07100, HUK68_08080, HUK68_09050, HUK68_20610, HUK68_20795.
(6) trans-Tetradec-2-enoyl-CoA <=> (S)-3-Hydroxytetradecanoyl-CoA. (S)-3-Hydroxytetradecanoyl-CoA <=> trans-Tetradec-2-enoyl-CoA + H2O (R04740, EC 4.2.1.17). Catalysed by enoyl-CoA hydratase: HUK68_02640.
(7) (S)-3-Hydroxytetradecanoyl-CoA <=> 3-Oxotetradecanoyl-CoA. (S)-3-Hydroxytetradecanoyl-CoA + NAD+ <=> 3-Oxotetradecanoyl-CoA + NADH (R04739, EC 1.1.1.35). Catalysed by 3-hydroxyacyl-CoA dehydrogenase: HUK68_02075, HUK68_08210, HUK68_08965, HUK68_19870.
(8) 3-Oxotetradecanoyl-CoA <=> Lauroyl-CoA + Acetyl-CoA. Lauroyl-CoA + Acetyl-CoA <=> CoA + 3-Oxotetradecanoyl-CoA (R03858, EC 2.3.1.16). Catalysed by acetyl-CoA acyltransferase: HUK68_02080, HUK68_08215, HUK68_08970, HUK68_19865.
(9) Lauroyl-CoA => 2-trans-Dodecenoyl-CoA. Lauroyl-CoA + FAD <=> 2-trans-Dodecenoyl-CoA + FADH2 (R03857, EC 1.3.8.7). Catalysed by acyl-CoA dehydrogenase: HUK68_07100, HUK68_08080, HUK68_09050, HUK68_20610, HUK68_20795.
(10) 2-trans-Dodecenoyl-CoA <=> (S)-3-Hydroxydodecanoyl-CoA. (S)-3-Hydroxydodecanoyl-CoA <=> 2-trans-Dodecenoyl-CoA + H2O (R04170, EC 4.2.1.17). Catalysed by enoyl-CoA hydratase: HUK68_02640.
(11) (S)-3-Hydroxydodecanoyl-CoA <=> 3-Oxododecanoyl-CoA. (S)-3-Hydroxydodecanoyl-CoA + NAD+ <=> 3-Oxododecanoyl-CoA + NADH + H+ (R04741, EC 1.1.1.35). Catalysed by 3-hydroxyacyl-CoA dehydrogenase: HUK68_02075, HUK68_08210, HUK68_08965, HUK68_19870.
(12) 3-Oxododecanoyl-CoA <=> Decanoyl-CoA + Acetyl-CoA. Decanoyl-CoA + Acetyl-CoA <=> CoA + 3-Oxododecanoyl-CoA (R04742, EC 2.3.1.16). Catalysed by acetyl-CoA acyltransferase: HUK68_02080, HUK68_08215, HUK68_08970, HUK68_19865.
(13) Decanoyl-CoA => trans-Dec-2-enoyl-CoA. Decanoyl-CoA + FAD <=> trans-Dec-2-enoyl-CoA + FADH2 (R04754, EC 1.3.8.7). Catalysed by acyl-CoA dehydrogenase: HUK68_07100, HUK68_08080, HUK68_09050, HUK68_20610, HUK68_20795.
(14) trans-Dec-2-enoyl-CoA <=> (S)-Hydroxydecanoyl-CoA. (S)-Hydroxydecanoyl-CoA <=> trans-Dec-2-enoyl-CoA + H2O (R04744, EC 4.2.1.17). Catalysed by enoyl-CoA hydratase: HUK68_02640.
(15) (S)-Hydroxydecanoyl-CoA <=> 3-Oxodecanoyl-CoA. (S)-Hydroxydecanoyl-CoA + NAD+ <=> 3-Oxodecanoyl-CoA + NADH + H+ (R04743, EC 1.1.1.35). Catalysed by 3-hydroxyacyl-CoA dehydrogenase: HUK68_02075, HUK68_08210, HUK68_08965, HUK68_19870.
(16) 3-Oxodecanoyl-CoA <=> Octanoyl-CoA + Acetyl-CoA. Octanoyl-CoA + Acetyl-CoA <=> CoA + 3-Oxodecanoyl-CoA (R03778, EC 2.3.1.16). Catalysed by acetyl-CoA acyltransferase: HUK68_02080, HUK68_08215, HUK68_08970, HUK68_19865.
(17) Octanoyl-CoA => trans-Oct-2-enoyl-CoA. Octanoyl-CoA + FAD <=> trans-Oct-2-enoyl-CoA + FADH2 (R03777, EC 1.3.8.7). Catalysed by acyl-CoA dehydrogenase: HUK68_07100, HUK68_08080, HUK68_09050, HUK68_20610, HUK68_20795.
(18) trans-Oct-2-enoyl-CoA <=> (S)-3-Hydroxyoctanoyl-CoA. (S)-3-Hydroxyoctanoyl-CoA <=> trans-Oct-2-enoyl-CoA + H2O (R04746, EC 4.2.1.17). Catalysed by enoyl-CoA hydratase: HUK68_02640.
(19) (S)-3-Hydroxyoctanoyl-CoA <=> 3-Oxooctanoyl-CoA. (S)-3-Hydroxyoctanoyl-CoA + NAD+ <=> 3-Oxooctanoyl-CoA + NADH + H+ (R04745, EC 1.1.1.35). Catalysed by 3-hydroxyacyl-CoA dehydrogenase: HUK68_02075, HUK68_08210, HUK68_08965, HUK68_19870.
(20) 3-Oxooctanoyl-CoA <=> Hexanoyl-CoA + Acetyl-CoA. Hexanoyl-CoA + Acetyl-CoA <=> CoA + 3-Oxooctanoyl-CoA (R04747, EC 2.3.1.16). Catalysed by acetyl-CoA acyltransferase: HUK68_02080, HUK68_08215, HUK68_08970, HUK68_19865.
(21) Hexanoyl-CoA => trans-Hex-2-enoyl-CoA. Hexanoyl-CoA + FAD <=> trans-Hex-2-enoyl-CoA + FADH2 (R04751, EC 1.3.8.1, 1.3.8.7). Catalysed by butyryl-CoA dehydrogenase: HUK68_16965; acyl-CoA dehydrogenase: HUK68_07100, HUK68_08080, HUK68_09050, HUK68_20610, HUK68_20795.
(22) trans-Hex-2-enoyl-CoA <=> (S)-Hydroxyhexanoyl-CoA. (S)-Hydroxyhexanoyl-CoA <=> trans-Hex-2-enoyl-CoA + H2O (R04749, EC 4.2.1.17). Catalysed by enoyl-CoA hydratase: HUK68_02640.
(23) (S)-Hydroxyhexanoyl-CoA <=> 3-Oxohexanoyl-CoA. (S)-Hydroxyhexanoyl-CoA + NAD+ <=> 3-Oxohexanoyl-CoA + NADH + H+ (R04748, EC 1.1.1.35). Catalysed by 3-hydroxyacyl-CoA dehydrogenase: HUK68_02075, HUK68_08210, HUK68_08965, HUK68_19870.
(24) 3-Oxohexanoyl-CoA <=> Butanoyl-CoA + Acetyl-CoA. Acetyl-CoA + Butanoyl-CoA <=> CoA + 3-Oxohexanoyl-CoA (R01177, EC 2.3.1.16, 2.3.1.9). Catalysed by acetyl-CoA C-acetyltransferase: HUK68_04035, HUK68_09550, HUK68_16980, HUK68_19040; acetyl-CoA acyltransferase: HUK68_02080, HUK68_08215, HUK68_08970, HUK68_19865.
(25) Butanoyl-CoA <=> Crotonoyl-CoA. Butanoyl-CoA + FAD <=> FADH2 + Crotonoyl-CoA (R01175, EC 1.3.8.1, 1.3.8.7). Catalysed by butyryl-CoA dehydrogenase: HUK68_16965; acyl-CoA dehydrogenase: HUK68_07100, HUK68_08080, HUK68_09050, HUK68_20610, HUK68_20795.
(26) Crotonoyl-CoA <=> (S)-3-Hydroxybutanoyl-CoA. (S)-3-Hydroxybutanoyl-CoA <=> Crotonoyl-CoA + H2O (R03026, EC 4.2.1.17). Catalysed by enoyl-CoA hydratase: HUK68_02640.
(27) (S)-3-Hydroxybutanoyl-CoA <=> Acetoacetyl-CoA. (S)-3-Hydroxybutanoyl-CoA + NAD+ <=> Acetoacetyl-CoA + NADH + H+ (R01975, EC 1.1.1.35). Catalysed by 3-hydroxyacyl-CoA dehydrogenase: HUK68_02075, HUK68_08210, HUK68_08965, HUK68_19870.
(28) Acetoacetyl-CoA <=> Acetyl-CoA. 2 Acetyl-CoA <=> CoA + Acetoacetyl-CoA (R00238, EC 2.3.1.16, 2.3.1.9). Catalysed by acetyl-CoA C-acetyltransferase: HUK68_04035, HUK68_09550, HUK68_16980, HUK68_19040; acetyl-CoA acyltransferase: HUK68_02080, HUK68_08215, HUK68_08970, HUK68_19865.

[Fatty acid biosynthesis, initiation (module M00082, complete in this genome)]
(1) Acetyl-CoA => Malonyl-CoA. ATP + Acetyl-CoA + HCO3- <=> ADP + Orthophosphate + Malonyl-CoA (R00742, EC 6.4.1.2). Catalysed by acetyl-CoA carboxylase, biotin carboxylase subunit: accC (HUK68_02435); acetyl-CoA carboxylase carboxyl transferase subunit alpha: HUK68_06335; acetyl-CoA carboxylase carboxyl transferase subunit beta: HUK68_14580; acetyl-CoA carboxylase biotin carboxyl carrier protein: HUK68_02430; acetyl-CoA/propionyl-CoA/long-chain acyl-CoA carboxylase, biotin carboxylase, biotin carboxyl carrier protein: HUK68_11350.
(2) Malonyl-CoA => Malonyl-[acyl-carrier protein]. Malonyl-CoA + Acyl-carrier protein <=> CoA + Malonyl-[acyl-carrier protein] (R01626, EC 2.3.1.39). Catalysed by [acyl-carrier-protein] S-malonyltransferase: fabD (HUK68_14700).
(3) From the substrate of step 1: Acetyl-CoA => Acetyl-[acyl-carrier protein]. Reaction R01624. No gene is listed for this step.
(4) Acetyl-[acyl-carrier protein] + Malonyl-[acyl-carrier protein] => Acetoacetyl-[acp]. Reaction R04355 (fabB, fabF), as in step 1 of module M00083.
- Alternative to steps 3-4: Acetyl-CoA + Malonyl-[acyl-carrier protein] => Acetoacetyl-[acp]. Acetyl-CoA + Malonyl-[acyl-carrier protein] <=> Acetoacetyl-[acp] + CoA + CO2 (R10707, EC 2.3.1.180). Catalysed by 3-oxoacyl-[acyl-carrier-protein] synthase III: HUK68_14705, HUK68_14745.

[Further reactions]
- Hexadecanoic acid => Palmitoyl-CoA. ATP + Hexadecanoic acid + CoA <=> AMP + Palmitoyl-CoA + Diphosphate (R01280, EC 6.2.1.3). Catalysed by long-chain-fatty-acid---CoA ligase: HUK68_00740, HUK68_01575, HUK68_01860, HUK68_04305, HUK68_19035.
- Hexadecanoyl-[acp] => 3-Oxostearoyl-[acp]. Hexadecanoyl-[acp] + Malonyl-[acyl-carrier protein] <=> 3-Oxostearoyl-[acp] + Acyl-carrier protein + CO2 (R07762, EC 2.3.1.179, 2.3.1.41). Catalysed by 3-oxoacyl-[acyl-carrier-protein] synthase I: fabB; 3-oxoacyl-[acyl-carrier-protein] synthase II: fabF.
- 3-Oxostearoyl-[acp] => (3R)-3-Hydroxyoctadecanoyl-[acyl-carrier protein]. 3-Oxostearoyl-[acp] + NADPH + H+ <=> (3R)-3-Hydroxyoctadecanoyl-[acyl-carrier protein] + NADP+ (R07763, EC 1.1.1.100). Catalysed by 3-oxoacyl-[acyl-carrier protein] reductase: HUK68_07750, HUK68_08850, fabG, HUK68_15165, HUK68_20155, HUK68_21905.
- (3R)-3-Hydroxyoctadecanoyl-[acyl-carrier protein] => (2E)-Octadecenoyl-[acp]. (3R)-3-Hydroxyoctadecanoyl-[acyl-carrier protein] <=> (2E)-Octadecenoyl-[acp] + H2O (R07764, EC 2.3.1.-, 4.2.1.-). Catalysed by 3-hydroxyacyl-[acyl-carrier-protein] dehydratase: fabZ.
- (2E)-Octadecenoyl-[acp] => Octadecanoyl-[acyl-carrier protein]. (2E)-Octadecenoyl-[acp] + NADH + H+ <=> Octadecanoyl-[acyl-carrier protein] + NAD+ (R07765, EC 1.3.1.9). Catalysed by enoyl-[acyl-carrier protein] reductase I: fabI.
- Links Stearoyl-CoA and Oleoyl-CoA. Stearoyl-CoA + 2 Ferrocytochrome b5 + Oxygen + 2 H+ <=> Oleoyl-CoA + 2 Ferricytochrome b5 + 2 H2O (R02222, EC 1.14.19.1). Catalysed by stearoyl-CoA desaturase (Delta-9 desaturase): HUK68_15060.

[Modules complete in this genome]
- beta-Oxidation, acyl-CoA synthesis (M00086)
- Fatty acid biosynthesis, initiation (M00082)
- Fatty acid biosynthesis, elongation (M00083)
- beta-Oxidation (M00087)

[Related pathways]
- Citrate cycle (TCA cycle)
